Phosphatidylethanolamine Biosynthesis PE(16:1(9Z)/22:4(7Z,10Z,13Z,16Z)) (SMP0071414, PW072430)

Organism: Mus musculus
Category: Metabolite Pathway / Metabolic
Propagated by homology from PW016066

Steps:
1. L-Serine + PC(16:1(9Z)/22:4(7Z,10Z,13Z,16Z)) => Choline + PS(16:1(9Z)/22:4(7Z,10Z,13Z,16Z)); catalysed by Phosphatidylserine synthase 1 (Ptdss1); EC 2.7.8.-
2. Transport: PS(16:1(9Z)/22:4(7Z,10Z,13Z,16Z)) [Endoplasmic Reticulum Membrane] => PS(16:1(9Z)/22:4(7Z,10Z,13Z,16Z)) [Mitochondrial Inner Membrane]
3. PS(16:1(9Z)/22:4(7Z,10Z,13Z,16Z)) => PE(16:1(9Z)/22:4(7Z,10Z,13Z,16Z)) + Carbon dioxide; catalysed by Phosphatidylserine decarboxylase proenzyme, mitochondrial (Pisd)
4. Transport: PE(16:1(9Z)/22:4(7Z,10Z,13Z,16Z)) [Endoplasmic Reticulum Membrane] => PE(16:1(9Z)/22:4(7Z,10Z,13Z,16Z)) [Mitochondrial Inner Membrane]
5. Ethanolamine + Adenosine triphosphate => Adenosine diphosphate + Hydrogen Ion + O-Phosphoethanolamine; catalysed by Choline kinase alpha (Chka); EC 2.7.1.82
6. Cytidine triphosphate + O-Phosphoethanolamine => CDP-Ethanolamine + Pyrophosphate; catalysed by Ethanolamine-phosphate cytidylyltransferase (Pcyt2); EC 2.7.7.14
7. CDP-Ethanolamine + DG(16:1(9Z)/22:4(7Z,10Z,13Z,16Z)/0:0) => Cytidine monophosphate + PE(16:1(9Z)/22:4(7Z,10Z,13Z,16Z)); catalysed by Choline/ethanolaminephosphotransferase 1 (Cept1)

Linked pathways:
Phosphatidylcholine Biosynthesis via PC(16:1(9Z)/22:4(7Z,10Z,13Z,16Z))

Proteins:
Phosphatidylserine synthase 1 (Ptdss1, Q99LH2); Ethanolamine-phosphate cytidylyltransferase (Pcyt2, Q922E4); Choline kinase alpha (Chka, O54804); Choline/ethanolaminephosphotransferase 1 (Cept1, Q8BGS7); Phosphatidylserine decarboxylase proenzyme, mitochondrial (Pisd, Q8BSF4)

Metabolites:
Adenosine diphosphate; Adenosine triphosphate; CDP-Ethanolamine; Carbon dioxide; Choline; Cytidine monophosphate; Cytidine triphosphate; DG(16:1(9Z)/22:4(7Z,10Z,13Z,16Z)/0:0); Ethanolamine; Hydrogen Ion; L-Serine; O-Phosphoethanolamine; PC(16:1(9Z)/22:4(7Z,10Z,13Z,16Z)); PE(16:1(9Z)/22:4(7Z,10Z,13Z,16Z)); PS(16:1(9Z)/22:4(7Z,10Z,13Z,16Z)); Pyrophosphate

Description:
Phosphatidylethanolamines (PE) are a class of phospholipids that incorporate a phosphoric acid headgroup into a diacylglycerol backbone. They are the second most abundant phospholipid in eukaryotic cell membranes, and contrary to phosphatidylcholine, it is concentrated with phosphatidylserine in the cell membrane's inner leaflet. In the visualization, all enzymes that are dark green in colour are membrane-localized. The first pathway synthesizes phosphatidylethanolamine from ethanolamine via the Kennedy pathway. First, the cytosol-localized enzyme choline/ethanolamine kinase catalyzes the conversion of choline into phosphocholine. Second, choline-phosphate cytidylyltransferase, localized to the endoplasmic reticulum membrane, catalyzes the conversion of phosphocholine to CDP-choline. Last, choline/ethanolaminephosphotransferase catalyzes phosphatidylcholine biosynthesis from CDP-choline. It requires either magnesium or manganese ions as cofactors. Phosphatidylethanolamine is also synthesized from phosphatidylserine at the mitochondrial inner membrane by phosphatidylserine decarboxylase. Phosphatidylserine, itself, is synthesized using a base-exchange reaction with phosphatidylcholine. This reaction is catalyzed by phosphatidylserine synthase which is located in the endoplasmic reticulum membrane.

References:
PMID 19468303, PMID 15489334, PMID 15161093, PMID 21183079, PMID 10432300, PMID 16141072, PMID 6862014